One subsystem of Mada106 (Talon-Jost/SynCom), a genome-scale metabolic model of an organism or community that the file does not name: 4 reactions and 2 genes.

1. Glycolate:oxygen 2-oxidoreductase, EC 1.1.3.15, 1.1.3.1
   O2 + Glycolate => H2O2 + Glyoxalate  (cytosol)
   Genes: gnl_DSMZ_unitig_0_quiver_consensus_119771_120874

2. (S)-2-Hydroxy-acid:oxygen 2-oxidoreductase, EC 1.1.3.15, 1.1.3.1
   O2 + (S)-2-Hydroxyacid => H2O2 + 2-Oxo acid  (cytosol)
   Genes: gnl_DSMZ_unitig_0_quiver_consensus_119771_120874

3. 5,10-Methylenetetrahydrofolate:glycine hydroxymethyltransferase, EC 2.1.2.1
   H2O + Glycine + 5-10-Methylenetetrahydrofolate <=> L-Serine + Tetrahydrofolate  (cytosol)
   Genes: gnl_DSMZ_unitig_0_quiver_consensus_829694_830938

4. 5,10-methylenetetrahydromethanopterin:glycine hydroxymethyltransferase, EC 2.1.2.1
   L-Serine + H4MPT => H2O + Glycine + 5,10-Methylenetetrahydromethanopterin  (cytosol)
   Genes: gnl_DSMZ_unitig_0_quiver_consensus_829694_830938

Genes: gnl_DSMZ_unitig_0_quiver_consensus_119771_120874, gnl_DSMZ_unitig_0_quiver_consensus_829694_830938

Subsystem: photorespiration